# Cardiolipin Biosynthesis CL(i-12:0/18:0/20:0/i-22:0) (SMP0697541)

Organism: Rattus norvegicus
Category: Metabolite Pathway / Metabolic
Propagated by homology from SMP0239934

## Summary
Cardiolipin (CL) is an important component of the inner mitochondrial membrane where it constitutes about 20% of the total lipid composition. It is essential for the optimal function of numerous enzymes that are involved in mitochondrial energy metabolism (Wikipedia). Cardiolipin biosynthesis occurs mainly in the mitochondria, but there also exists an alternative synthesis route for CDP-diacylglycerol that takes place in the endoplasmic reticulum. This second route may supplement this pathway. All membrane-localized enzymes are coloured dark green in the image. First, dihydroxyacetone phosphate (or glycerone phosphate) from glycolysis is used by the cytosolic enzyme glycerol-3-phosphate dehydrogenase [NAD(+)] to synthesize sn-glycerol 3-phosphate. Second, the mitochondrial outer membrane enzyme glycerol-3-phosphate acyltransferase esterifies an acyl-group to the sn-1 position of sn-glycerol 3-phosphate to form 1-acyl-sn-glycerol 3-phosphate (lysophosphatidic acid or LPA). Third, the enzyme 1-acyl-sn-glycerol-3-phosphate acyltransferase converts LPA into phosphatidic acid (PA or 1,2-diacyl-sn-glycerol 3-phosphate) by esterifying an acyl-group to the sn-2 position of the glycerol backbone. PA is then transferred to the inner mitochondrial membrane to continue cardiolipin synthesis. Fourth, magnesium-dependent phosphatidate cytidylyltransferase catalyzes the conversion of PA into CDP-diacylglycerol. Fifth, CDP-diacylglycerol--glycerol-3-phosphate 3-phosphatidyltransferase synthesizes phosphatidylglycerophosphate (PGP). Sixth, phosphatidylglycerophosphatase and protein-tyrosine phosphatase dephosphorylates PGP to form phosphatidylglycerol (PG). Last, cardiolipin synthase catalyzes the synthesis of cardiolipin by transferring a phosphatidyl group from a second CDP-diacylglycerol to PG. It requires a divalent metal cation cofactor.

## References
PMID 15057822, PMID 22673903, PMID 15489334, PMID 15632090